One subsystem of Path2Models BMID000000142828, a genome-scale metabolic model of Propionibacterium acnes 266: 2 reactions and 1 gene.
The model assigns no subsystems; reactions are grouped by the KEGG pathway of their KEGG reaction, so a group may be only a fragment of its pathway. Arrows are two-way because the pipeline did not curate directions.

reaction | equation | compartment | EC | gene rule | PMID
trans-2-Methyl-5-isopropylhexa-2,5-dienoyl-CoA hydro-lyase | 3-Hydroxy-2,6-dimethyl-5-methylene-heptanoyl-CoA <-> trans-2-Methyl-5-isopropylhexa-2,5-dienoyl-CoA + H2O | intracellular | 4.2.1.17 | PAZ_c19760 | -
cis-2-Methyl-5-isopropylhexa-2,5-dienoyl-CoA hydro-lyase | 3-Hydroxy-2,6-dimethyl-5-methylene-heptanoyl-CoA <-> cis-2-Methyl-5-isopropylhexa-2,5-dienoyl-CoA + H2O | intracellular | 4.2.1.17 | PAZ_c19760 | -

Subsystem: Limonene and pinene degradation